AGORA2 Escherichia coli H591: Lipopolysaccharide biosynthesis
Organism: Escherichia coli H591
31 reactions and 30 genes.

reaction | equation | compartment | EC | gene rule | PMID
Glucosyltransferase IV, reversible | phosphate + Sucrose ⇌ D-Fructose + D-Glucose 1-phosphate | cytosol | 2.4.1.- | WP_000810516.1 | -
3-deoxy-D-manno-octulosonic-acid 8-phosphate synthease, reversible | D-Arabinose 5-phosphate + H2O + Phosphoenolpyruvate ⇌ 3-Deoxy-D-manno-octulosonate 8-phosphate + phosphate | cytosol | 2.5.1.55 | ECPG_RS17350 | -
3-deoxy-manno-octulosonate-8-phosphatase | H2O + 3-Deoxy-D-manno-octulosonate 8-phosphate → 3-Deoxy-D-manno-2-octulosonate + phosphate | cytosol | 3.1.3.45 | ECPG_RS07090 | -
3-deoxy-manno-octulosonate cytidylyltransferase | CTP + 3-Deoxy-D-manno-2-octulosonate → CMP-3-deoxy-D-manno-octulosonate + Diphosphate | cytosol | 2.7.7.38 | (WP_000011590.1 or ECPG_RS18660) or (WP_000922446.1 or ECPG_RS16265 or ECPG_RS00230) | -
3-deoxy-D-manno-octulosonic acid transferase | CMP-3-deoxy-D-manno-octulosonate + KDO-lipid IV(A) ⇌ CMP + H+ + KDO(2)-lipid IV(A) | cytosol | 2.4.99.13 | - | -
Endotoxin Synthesis (lauroyl transferase) | Dodecanoyl-ACP (n-C12:0ACP) + KDO(2)-lipid IV(A) → acyl carrier protein + KDO(2)-lipid IV(A) with laurate | cytosol | 2.3.1.- | ECPG_RS18040 or ECPG_RS11305 or ECPG_RS14230 | -
Endotoxin Synthesis (myristoyl transferase) | KDO(2)-lipid IV(A) with laurate + Myristoyl-ACP (n-C14:0ACP) → acyl carrier protein + KDO(2)-lipid (A) | cytosol | 2.3.1.- | - | -
heptosyltransferase I (LPS core synthesis) | ADP-L-glycero-D-manno-heptose + KDO(2)-lipid (A) → ADP + H+ + heptosyl-kdo2-lipidA | cytosol | 2.4.1.- | ECPG_RS05110 | -
heptosyltransferase II (LPS core synthesis) | ADP-L-glycero-D-manno-heptose + heptosyl-kdo2-lipidA → ADP + H+ + heptosyl-heptosyl-kdo2-lipidA | cytosol | 2.4.1.- | ECPG_RS05115 | -
LPS heptose kinase I (LPS core synthesis) | ATP + heptosyl-heptosyl-kdo2-lipidA → ADP + H+ + phospho-heptosyl-heptosyl-kdo2-lipidA | cytosol | 2.7.1.166 | ECPG_RS05075 | -
heptosyltransferase III (LPS core synthesis) | ADP-L-glycero-D-manno-heptose + phospho-heptosyl-heptosyl-kdo2-lipidA → ADP + H+ + heptosyl-phospho-heptosyl-heptosyl-kdo2-lipidA | cytosol | 2.4.1.- | ECPG_RS05065 | -
LPS heptose kinase II (LPS core synthesis) | ATP + heptosyl-phospho-heptosyl-heptosyl-kdo2-lipidA → ADP + H+ + phospho-heptosyl-phospho-heptosyl-heptosyl-kdo2-lipidA | cytosol | 2.7.1.167 | ECPG_RS05090 | -
3-deoxy-D-manno-octulosonic acid transferase III (LPS core biosynthesis) | CMP-3-deoxy-D-manno-octulosonate + phospho-heptosyl-phospho-heptosyl-heptosyl-kdo2-lipidA → CMP + H+ + kdo-phospho-heptosyl-phospho-heptosyl-heptosyl-kdo2-lipidA | cytosol | 2.4.99.12 | - | -
rhamnosyltransferase I (LPS core biosynthesis) | dTDP-L-rhamnose + kdo-phospho-heptosyl-phospho-heptosyl-heptosyl-kdo2-lipidA → dTDP + H+ + inner core oligosaccharide lipid A (E coli) | cytosol | 2.4.1.- | - | -
glucosyltransferase I (LPS core synthesis) | inner core oligosaccharide lipid A (E coli) + UDPglucose → glucosyl-inner core oligosaccharide lipid A + H+ + UDP | cytosol | 2.4.1.- | ECPG_RS05070 | -
galactosyltransferase I (LPS core synthesis) | glucosyl-inner core oligosaccharide lipid A + UDPglucose → galactosyl-glucosyl-inner core oligosaccharide lipid A + H+ + UDP | cytosol | 2.4.1.- | - | -
glucosyltransferase II (LPS core synthesis) | galactosyl-glucosyl-inner core oligosaccharide lipid A + UDPglucose → glucosyl-galactosyl-glucosyl-inner core oligosaccharide lipid A + H+ + UDP | cytosol | 2.4.1.- | - | -
glucosyltransferase III (LPS core synthesis) | glucosyl-galactosyl-glucosyl-inner core oligosaccharide lipid A + UDPglucose → glucosyl-glucosyl-galactosyl-glucosyl-inner core oligosaccharide lipid A + H+ + UDP | cytosol | 2.4.1.- | ECPG_RS05095 | -
heptosyltransferase IV (LPS core synthesis) | ADP-L-glycero-D-manno-heptose + glucosyl-glucosyl-galactosyl-glucosyl-inner core oligosaccharide lipid A → ADP + core oligosaccharide lipid A + H+ | cytosol | 2.4.1.56 | - | -
3-deoxy-D-manno-octulosonic acid transferase | CMP-3-deoxy-D-manno-octulosonate + 2,3,23-Tetrakis(beta-hydroxymyristoyl)-D-glucosaminyl-1,6-beta-D-glucosamine 1,4-bisphosphate → CMP + H+ + KDO-lipid IV(A) | cytosol | 2.4.99.12 | - | -
sedoheptulose 7-phosphate isomerase (reversible) | Sedoheptulose 7-phosphate ⇌ D-Glycero-D-manno-heptose 7-phosphate | cytosol | 5.3.1.- | - | -
D-glycero-D-manno-heptose 7-phosphate kinase | ATP + D-Glycero-D-manno-heptose 7-phosphate → ADP + D-Glycero-D-manno-heptose 1,7-bisphosphate + H+ | cytosol | 2.7.1.167, 2.7.7.70 | - | -
D-glycero-D-manno-heptose 1,7-bisphosphate phosphatase | D-Glycero-D-manno-heptose 1,7-bisphosphate + H2O → D-Glycero-D-manno-heptose 1-phosphate + phosphate | cytosol | 3.1.3.82, 3.1.3.83 | ECPG_RS00100 or WP_001307855.1 | -
D-glycero-D-manno-hepose 1-phosphate adenyltransferase | ATP + D-Glycero-D-manno-heptose 1-phosphate + H+ → ADP-D-glycero-D-manno-heptose + Diphosphate | cytosol | 2.7.1.167, 2.7.7.70 | - | -
ADP-D-glycero-D-manno-heptose epimerase | ADP-D-glycero-D-manno-heptose → ADP-L-glycero-D-manno-heptose | cytosol | 5.1.3.20 | ECPG_RS05120 or WP_001298927.1 | -
dTDP-4-dehydrorhamnose reductase, reversible | dTDP-4-dehydro-6-deoxy-L-mannose(2-) + H+ + NADPH ⇌ dTDP-L-rhamnose + NADP+ | cytosol | 1.1.1.133 | - | -
UDP-3-O-acetylglucosamine deacetylase | H2O + UDP-3-O-(3-hydroxytetradecanoyl)-N-acetylglucosamine → Acetate + UDP-3-O-(3-hydroxytetradecanoyl)-D-glucosamine | cytosol | 3.5.1.108 | ECPG_RS00610 or WP_000595482.1 | -
UDP-3-O-(3-hydroxymyristoyl)glucosamine acyltransferase | (R)-3-Hydroxytetradecanoyl-[acyl-carrier protein] + UDP-3-O-(3-hydroxytetradecanoyl)-D-glucosamine → acyl carrier protein + H+ + UDP-2,3-bis(3-hydroxytetradecanoyl)glucosamine | cytosol | 2.3.1.191 | ECPG_RS00210 | -
Lipid A disaccaride synthase | 2,3-Bis(3-hydroxytetradecanoyl)-beta-D-glucosaminyl 1-phosphate + UDP-2,3-bis(3-hydroxytetradecanoyl)glucosamine → H+ + Lipid A Disaccharide + UDP | cytosol | 2.4.1.182 | WP_000139667.1 or ECPG_RS00195 | -
Tetraacyldisaccharide 4kinase | ATP + Lipid A Disaccharide → ADP + H+ + 2,3,23-Tetrakis(beta-hydroxymyristoyl)-D-glucosaminyl-1,6-beta-D-glucosamine 1,4-bisphosphate | cytosol | 2.7.1.130 | WP_000570540.1 or ECPG_RS18675 | -
UDP-sugar hydrolase | H2O + UDP-2,3-bis(3-hydroxytetradecanoyl)glucosamine → 2 H+ + 2,3-Bis(3-hydroxytetradecanoyl)-beta-D-glucosaminyl 1-phosphate + UMP | cytosol | 3.6.1.45 | ECPG_RS20965 | -